# Chloroalkane and chloroalkene degradation - Streptococcus pyogenes NZ131 (serotype M49)
KEGG pathway soz00625
Organism: Streptococcus pyogenes NZ131 (serotype M49) (Prokaryotes > Bacteria > Bacilli > Streptococcus)
Genes are placed on KEGG's reference pathway by orthology. The organism may not use every step.
Class: Metabolism > Xenobiotics biodegradation and metabolism

Reactions
trans-3-Chloro-2-propene-1-ol => trans-3-Chloroallyl aldehyde. trans-3-Chloro-2-propene-1-ol + NAD+ <=> trans-3-Chloroallyl aldehyde + NADH + H+ (R05233, EC 1.1.1.1). Catalysed by acetaldehyde dehydrogenase / alcohol dehydrogenase: adhE (Spy49_0038); alcohol dehydrogenase, propanol-preferring: adhP (Spy49_0039).
cis-3-Chloro-2-propene-1-ol => cis-3-Chloroallyl aldehyde. cis-3-Chloro-2-propene-1-ol + NAD+ <=> cis-3-Chloroallyl aldehyde + NADH + H+ (R05234, EC 1.1.1.1). Catalysed by acetaldehyde dehydrogenase / alcohol dehydrogenase: adhE; alcohol dehydrogenase, propanol-preferring: adhP.
